One subsystem of EMBL GEMs Granulicatella elegans ATCC 700633, a genome-scale metabolic model of Granulicatella elegans ATCC 700633: 3 reactions and 1 gene.
The model file names no subsystems; reactions are grouped by the subsystem or pathway that their identifiers have in BiGG, VMH, KEGG or MetaCyc, so a group may be only a fragment of its pathway.

1. Butyrate kinase, EC 2.7.2.7
   ATP + Butyrate (n-C4:0) → ADP + Butanoyl phosphate  (cytosol)

2. Phosphate butyryltransferase, EC 2.3.1.19
   Butanoyl-CoA + Phosphate ⇌ CoA + Butanoyl phosphate  (cytosol)
   Genes: WP_006703016.1

3. HCO3 equilibration reaction, EC 4.2.1.1
   CO2 + H2O ⇌ H+ + Bicarbonate  (cytosol)
   Genes: none (spontaneous)

Subsystem: Butanoate metabolism